A KEGG organism pathway
Organism: Staphylococcus aureus subsp. aureus SA40 (CA-MRSA) (Prokaryotes > Bacteria > Bacilli > Staphylococcus)
The steps and any description are KEGG's general ones. This genome's genes are matched to them by orthology.

[Reaction sequence 1]
Step 1: Acetyl-CoA <=> Acetyl phosphate. Acetyl-CoA + Orthophosphate <=> CoA + Acetyl phosphate (R00230, EC 2.3.1.8). Catalysed by phosphate acetyltransferase: pta (SA40_0529).
Step 2: Acetyl phosphate <=> Acetate. ATP + Acetate <=> ADP + Acetyl phosphate (R00315, EC 2.7.2.1). Catalysed by acetate kinase: ackA (SA40_1572).

[Further reactions]
L-Glutamate => 2-Oxoglutarate. L-Glutamate + NAD+ + H2O <=> 2-Oxoglutarate + Ammonia + NADH + H+ (R00243, EC 1.4.1.2). Catalysed by glutamate dehydrogenase: SA40_0825.
Taurine => 5-L-Glutamyl-taurine. (5-L-Glutamyl)-peptide + Taurine <=> Peptide + 5-L-Glutamyl-taurine (R01687, EC 2.3.2.2). Catalysed by gamma-glutamyltranspeptidase / glutathione hydrolase: SA40_0166.
L-Alanine <=> Pyruvate. L-Alanine + NAD+ + H2O <=> Pyruvate + Ammonia + NADH + H+ (R00396, EC 1.4.1.1). Catalysed by alanine dehydrogenase: ald2 (SA40_1313), ald1 (SA40_1570).

The pathway described above: Taurine and hypotaurine metabolism - Staphylococcus aureus subsp. aureus SA40 (CA-MRSA)
KEGG pathway saus00430
Class: Metabolism > Metabolism of other amino acids

[Modules complete in this genome]
Phosphate acetyltransferase-acetate kinase pathway, acetyl-CoA => acetate (M00579)
